fatty acid beta-oxidation VI (peroxisome) in an organism or community that the file does not name
Subsystem of filtered-Reactions.tbl (DriesClose/Validation-PaRMMoSaHN), a genome-scale metabolic model of an organism or community that the file does not name. It holds 5 reactions and 1 gene.

1. acyl-CoA oxidase (octadecanoyl-CoA), peroxisomal, EC 1.3.3.6
   H+ + O2 + strcoa => H2O2 + (2E)-Octadecenoyl-CoA  (cytosol)
   Genes: BPNJPA_01080

2. acyl-CoA oxidase (hexadecanoyl-CoA), peroxisomal, EC 1.3.3.6
   O2 + Palmitoyl-CoA => H2O2 + (2E)-Hexadecenoyl-CoA  (cytosol)
   Genes: BPNJPA_01080

3. acyl-CoA oxidase, EC 1.3.3.6
   O2 + Myristoyl-CoA => H2O2 + (2E)-Tetradecenoyl-CoA  (cytosol)
   Genes: BPNJPA_01080

4. acyl-CoA oxidase (dodecanoyl-CoA), peroxisomal, EC 1.3.3.6
   O2 + Lauroyl-CoA => H2O2 + (2E)-Dodecenoyl-CoA  (cytosol)
   Genes: BPNJPA_01080

5. acyl-CoA oxidase (decanoyl-CoA), peroxisomal, EC 1.3.3.6
   O2 + Decanoyl-CoA => H2O2 + (2E)-Decenoyl-CoA  (cytosol)
   Genes: BPNJPA_01080